Pyrimidine catabolism in Enterococcus faecalis SF5039
Subsystem of AGORA2 Enterococcus faecalis SF5039, a genome-scale metabolic model of Enterococcus faecalis SF5039, version 2.01. It holds 16 reactions and 12 genes.

reaction | equation | compartment | EC | gene rule | PMID
CSND: Cytosine Deaminase | cytosine + H2O + H+ -> Ammonium + uracil | cytosol | 3.5.4.1 | WUI_RS09270 or WUI_RS09315 or WUI_RS13510 or WUI_RS13515 | -
PYNP2r: Pyrimidine-Nucleoside Phosphorylase (Uracil) | phosphate + Uridine <-> alpha-D-Ribose 1-phosphate + uracil | cytosol | 2.4.2.2, 2.4.2.3 | WUI_RS08410 | -
PYNP1r: pyrimidine nucleoside phosphorylase cytosine | cytosine + alpha-D-Ribose 1-phosphate <-> Cytidine + phosphate | cytosol | 2.4.2.2 | WUI_RS08410 | -
CYTD: Cytidine Deaminase | Cytidine + H2O + H+ -> Ammonium + Uridine | cytosol | 3.5.4.5 | WUI_RS08420 | -
DCMPDA: DCMP Deaminase | dCMP + H2O + H+ <-> dUMP + Ammonium | cytosol | 3.5.4.12 | WUI_RS18990 | -
NTD1: 5-Nucleotidase (dUMP) | dUMP + H2O -> Deoxyuridine + phosphate | cytosol | 3.1.3.5, 3.1.3.89 | WUI_RS07955 | -
DHORDnad: NAD dependent dihydoorotic acid dehydrogenase | (S)-dihydroorotate + NAD+ -> H+ + NADH + Orotate | cytosol | - | 1169252.3.1775_11.peg or 1169252.3.1776_10.peg | -
DHPM1: Dihydropyrimidinase (5, 6-Dihydrouracil) | 5,6-dihydrouracil + H2O -> N-carbamoyl-beta-alaninate + H+ | cytosol | 3.5.2.2 | WUI_RS19385 | -
DHPM2: Dihydropyrimidinase (Dihydrothymine) | 5,6-dihydrothymine + H2O -> 3-Ureidoisobutyrate + H+ | cytosol | 3.5.2.2 | WUI_RS19385 | -
DUTPDP: DUTP Diphosphatase | dUTP + H2O -> dUMP + H+ + Diphosphate | cytosol | 3.6.1.-, 3.6.1.23, 3.6.1.9 | WUI_RS07865 | -
MCSNAH1r: 5-Methylcytosine aminohydrolase | 5-Methylcytosine + H2O + H+ -> Ammonium + Thymine | cytosol | 3.5.4.1 | WUI_RS13515 or WUI_RS13510 or WUI_RS09315 or WUI_RS09270 | -
NTD2: 5-Nucleotidase (UMP) | H2O + UMP -> phosphate + Uridine | cytosol | 3.1.3.5 | WUI_RS07955 | -
NTD3: 5-Nucleotidase (dCMP) | dCMP + H2O -> Deoxycytidine + phosphate | cytosol | 3.1.3.5, 3.1.3.89 | WUI_RS07955 | -
DCYTD: Deoxycytidine Deaminase | Deoxycytidine + H2O + H+ -> Deoxyuridine + Ammonium | cytosol | 3.5.4.5 | WUI_RS08420 | -
NTD4: 5-Nucleotidase (CMP) | CMP + H2O -> Cytidine + phosphate | cytosol | 3.1.3.5, 3.1.3.91 | WUI_RS07955 | -
NTD5: 5-Nucleotidase (dTMP) | dTMP + H2O -> phosphate + Thymidine | cytosol | 3.1.3.35, 3.1.3.5, 3.1.3.89 | WUI_RS07955 | -